Geraniol degradation in Xylanimonas cellulosilytica (strain DSM 15894 / CECT 5975 / LMG 20990 / XIL07)
Subsystem of Path2Models BMID000000140395, a genome-scale metabolic model of Xylanimonas cellulosilytica (strain DSM 15894 / CECT 5975 / LMG 20990 / XIL07). It holds 2 reactions and 1 gene.
The model assigns no subsystems; reactions are grouped by the KEGG pathway of their KEGG reaction, so a group may be only a fragment of its pathway. Arrows are two-way because the pipeline did not curate directions.

- CoA + 5-methyl-3-oxo-4-hexenoyl-CoA <=> acetyl-CoA(4-) + 3-methylbut-2-enoyl-CoA in the intracellular. 3-methylcrotonyl-CoA:acetyl-CoA C-acyltransferase (EC 2.3.1.16), encoded by Xcel_1892.
- CoA + 7-methyl-3-oxooct-6-enoyl-CoA OK <=> acetyl-CoA(4-) + 5-methylhex-4-enoyl-CoA in the intracellular. 7-methyl-3-oxo-6-octenoyl-CoA:acetyl-CoA C-acyltransferase (EC 2.3.1.-, 2.3.1.16), encoded by Xcel_1892.